Fructose and mannose metabolism in Escherichia coli DH1
Subsystem of AGORA2 Escherichia coli DH1, a genome-scale metabolic model of Escherichia coli DH1, version 2.01. It holds 28 reactions and 46 genes.

1. 2-O-alpha-mannosyl-6-phosphate-D-glycerate hydrolase (AM6PGH)
   H2O + 2(alpha-D-Mannosyl-6-phosphate)-D-glycerate <=> D-glycerate + D-Mannose 6-phosphate  (cytosol)
   Genes: WP_000648976.1

2. Mannose-6-Phosphate Isomerase (MAN6PI), EC 5.3.1.8
   D-Mannose 6-phosphate <=> D-Fructose 6-phosphate  (cytosol)
   Genes: WP_001170664.1 or ECDH1ME8569_RS10560 or ECDH1ME8569_RS08285

3. ADP:D-fructose-6-phosphate 1-phosphotransferase (ADP1P)
   ADP + D-Fructose 6-phosphate <=> AMP + D-Fructose 1,6-bisphosphate + H+  (cytosol)
   Genes: WP_014639056.1 or ECDH1ME8569_RS19330 or WP_000621656.1

4. mannitol-1-phosphate 5-dehydrogenase (M1PD), EC 1.1.1.17
   D-Mannitol 1-phosphate + NAD+ <=> D-Fructose 6-phosphate + H+ + NADH  (cytosol)
   Genes: (ECDH1ME8569_RS18515 or WP_000645439.1) or (ECDH1ME8569_RS18515 or WP_000645439.1)

5. sorbitol-6-phosphate dehydrogenase (SBTPD), EC 1.1.1.140
   NAD+ + D-Sorbitol 6-phosphate <=> D-Fructose 6-phosphate + H+ + NADH  (cytosol)
   Genes: ECDH1ME8569_RS13905 or ECDH1ME8569_RS13905

6. Phosphomannomutase (PMANM), EC 5.4.2.8
   D-Mannose 1-phosphate <=> D-Mannose 6-phosphate  (cytosol)
   Genes: ECDH1ME8569_RS10555 or WP_001350528.1

7. ATP:erythritol 4-phosphotransferase (ETLPT)
   ATP + Erythritol <=> ADP + D-Erythritol 4-phosphate  (cytosol)
   Genes: WP_000136788.1 or ECDH1ME8569_RS20210

8. Fructose-2, 6-Bisphosphate 2-Phosphatase (FBP26), EC 3.1.3.46
   beta-D-fructofuranose 2,6-bisphosphate(4-) + H2O => D-Fructose 6-phosphate + phosphate  (cytosol)
   Genes: ECDH1ME8569_RS02475

9. L-fucose isomerase (FCI), EC 5.3.1.25
   L-fucose <=> L-fuculose  (cytosol)
   Genes: ECDH1ME8569_RS14400 or WP_000724153.1

10. L-fuculokinase (FCLK), EC 2.7.1.51
   ATP + L-fuculose => ADP + L-Fuculose 1-phosphate + H+  (cytosol)
   Genes: WP_000808392.1 or ECDH1ME8569_RS14405

11. L-fuculose 1-phosphate aldolase (FCLPA), EC 4.1.2.17
   L-Fuculose 1-phosphate <=> Dihydroxyacetone phosphate + (S)-lactaldehyde  (cytosol)
   Genes: ECDH1ME8569_RS14390 or ECDH1ME8569_RS16035

12. D-Fructose 1-Phosphate D-Glyceraldehyde-3-Phosphate-Lyase (FBA2), EC 4.1.2.13
   D-Fructose 1-phosphate <=> Dihydroxyacetone phosphate + D-Glyceraldehyde  (cytosol)
   Genes: ECDH1ME8569_RS15025 or WP_000440781.1

13. Rhamnulose-1-phosphate aldolase (RMPA), EC 4.1.2.19
   L-Rhamnulose 1-phosphate <=> Dihydroxyacetone phosphate + (S)-lactaldehyde  (cytosol)
   Genes: ECDH1ME8569_RS20085 or WP_001179745.1

14. Triokinase (TRIOK), EC 2.7.1.28
   ATP + D-Glyceraldehyde => ADP + Glyceraldehyde 3-phosphate + H+  (cytosol)
   Genes: ECDH1ME8569_RS02635 or WP_001333621.1

15. Fucokinase (FK), EC 2.7.1.52
   ATP + L-fucose => ADP + L-Fucose 1-phosphate + H+  (cytosol)
   Genes: ECDH1ME8569_RS11180 or WP_000091263.1

16. Hexokinase (D-Mannose:ATP) (HEX4), EC 2.7.1.1, 2.7.1.7
   ATP + D-Mannose => ADP + H+ + D-Mannose 6-phosphate  (cytosol)

17. mannose-1-phosphate guanylyltransferase (MAN1PT), EC 2.7.7.13
   GTP + H+ + D-Mannose 1-phosphate => GDP-alpha-D-mannose(2-) + Diphosphate  (cytosol)
   Genes: WP_000079274.1 or WP_000079274.1

18. GDP-D-Mannose Dehydratase (GMAND), EC 4.2.1.47
   GDP-alpha-D-mannose(2-) => GDP-4-dehydro-6-deoxy-alpha-D-mannose(2-) + H2O  (cytosol)
   Genes: ECDH1ME8569_RS10580 or WP_000048190.1

19. GDP-L-Fucose Synthase (GFUCS), EC 1.1.1.271
   GDP-4-dehydro-6-deoxy-alpha-D-mannose(2-) + H+ + NADPH => GDP-L-fucose(2-) + NADP+  (cytosol)
   Genes: ECDH1ME8569_RS10575

20. Mannose-1-Phosphate Guanylyltransferase (GDP) (MAN1PT2), EC 2.7.7.22
   GDP + H+ + D-Mannose 1-phosphate => GDP-alpha-D-mannose(2-) + phosphate  (cytosol)
   Genes: ECDH1ME8569_RS10560 or ECDH1ME8569_RS10560

21. Alpha-galactosidase (EC 3.2.1.22) (MANA4)
   H2O + mannotriose (beta-1,4) <=> D-Galactose + Melibiose  (cytosol)
   Genes: ECDH1ME8569_RS21230

22. mannitol 1 phosphatase (MNLP)
   H2O + D-Mannitol 1-phosphate => D-Mannitol + phosphate  (cytosol)
   Genes: ECDH1ME8569_RS05005

23. L-rhamnose isomerase (RMI), EC 5.3.1.14
   L-Rhamnose <=> L-Rhamnulose  (cytosol)
   Genes: (ECDH1ME8569_RS20090 or WP_001311268.1) or (ECDH1ME8569_RS20090 or WP_001311268.1)

24. rhamnulokinase (RMK), EC 2.7.1.5
   ATP + L-Rhamnulose => ADP + H+ + L-Rhamnulose 1-phosphate  (cytosol)
   Genes: ECDH1ME8569_RS20095 or WP_000144073.1

25. salicylaldehyde:NAD+ oxidoreductase (SCALDOR)
   H2O + NAD+ + Salicylaldehyde <=> 2 H+ + NADH + Salicylic acid, o-Hydroxybenzoic acid  (cytosol)
   Genes: ECDH1ME8569_RS17600 or WP_000799956.1

26. xylose isomerase (XYLI2), EC 5.3.1.5
   D-glucose <=> D-Fructose  (cytosol)
   Genes: (ECDH1ME8569_RS18325 or WP_001149591.1) or (WP_000789992.1 or ECDH1ME8569_RS20720)

27. Hexokinase (D-Fructose:ATP) (HEX7), EC 2.7.1.1, 2.7.1.4
   ATP + D-Fructose => ADP + D-Fructose 6-phosphate + H+  (cytosol)

28. Ketohexokinase (KHK), EC 2.7.1.3
   ATP + D-Fructose => ADP + D-Fructose 1-phosphate + H+  (cytosol)
   Genes: ECDH1ME8569_RS20460

Genes: WP_014639056.1, ECDH1ME8569_RS19330, WP_000621656.1, WP_000648976.1, WP_000136788.1, ECDH1ME8569_RS20210, ECDH1ME8569_RS15025, WP_000440781.1, ECDH1ME8569_RS02475, ECDH1ME8569_RS14400, WP_000724153.1, WP_000808392.1, ECDH1ME8569_RS14405, ECDH1ME8569_RS14390, ECDH1ME8569_RS16035, ECDH1ME8569_RS11180, WP_000091263.1, ECDH1ME8569_RS10575, ECDH1ME8569_RS10580, WP_000048190.1, ECDH1ME8569_RS20460, ECDH1ME8569_RS18515, WP_000645439.1, WP_000079274.1, ECDH1ME8569_RS10560, WP_001170664.1, ECDH1ME8569_RS08285, ECDH1ME8569_RS21230, ECDH1ME8569_RS05005, ECDH1ME8569_RS10555, WP_001350528.1, ECDH1ME8569_RS20090, WP_001311268.1, ECDH1ME8569_RS20095, WP_000144073.1, ECDH1ME8569_RS20085, WP_001179745.1, ECDH1ME8569_RS13905, ECDH1ME8569_RS17600, WP_000799956.1, ECDH1ME8569_RS02635, WP_001333621.1, ECDH1ME8569_RS18325, WP_001149591.1, WP_000789992.1, ECDH1ME8569_RS20720